Valine, leucine and isoleucine degradation in an organism or community that the file does not name
Subsystem of SRR9275018.asm1 (Gibbons-Lab/2021_microbiome_course_data), a genome-scale metabolic model of an organism or community that the file does not name. It holds 6 reactions and 3 genes.
The model file names no subsystems; reactions are grouped by the subsystem or pathway that their identifiers have in BiGG, VMH, KEGG or MetaCyc, so a group may be only a fragment of its pathway.

reaction | equation | compartment | EC | gene rule | PMID
3-hydroxyacyl-CoA dehydratase (3-hydroxyisobutyryl-CoA) (mitochondria) | 2-Methylprop-2-enoyl-CoA + H2O -> (S)-3-Hydroxyisobutyryl-CoA | cytosol | 4.2.1.17 | - | -
Methylcrotonoyl-CoA carboxylase | 3-Methylbut-2-enoyl-CoA + ATP + Bicarbonate -> 3-Methylglutaconyl-CoA + ADP + H+ + Phosphate | cytosol | 6.4.1.4 | k141_66_8 or (k141_66_7 and k141_66_8) | -
Methylglutaconyl-CoA hydratase | 3-Methylglutaconyl-CoA + H2O <-> Hydroxymethylglutaryl CoA | cytosol | 4.2.1.18 | - | -
2-oxoisovalerate dehydrogenase (acylating; 4-methyl-2-oxopentaoate) | 4-Methyl-2-oxopentanoate + Coenzyme A + Nicotinamide adenine dinucleotide <-> CO2 + Isovaleryl-CoA + Nicotinamide adenine dinucleotide - reduced | cytosol | 1.2.1.25 | k141_39_116 | -
2-oxoisovalerate dehydrogenase (acylating; 3-methyl-2-oxobutanoate) | 3-Methyl-2-oxobutanoate + Coenzyme A + Nicotinamide adenine dinucleotide -> CO2 + Isobutyryl-CoA + Nicotinamide adenine dinucleotide - reduced | cytosol | 1.2.1.25 | k141_39_116 | -
2-oxoisovalerate dehydrogenase (acylating; 3-methyl-2-oxopentanoate) | (S)-3-Methyl-2-oxopentanoate + Coenzyme A + Nicotinamide adenine dinucleotide -> 2-Methylbutanoyl-CoA + CO2 + Nicotinamide adenine dinucleotide - reduced | cytosol | 1.2.1.25 | k141_39_116 | -